AGORA2 Streptococcus agalactiae FSL F2 343: genome-scale metabolic model of Streptococcus agalactiae FSL F2 343 (version 2.01)
AGORA2 reconstructs the metabolism of human-associated microbes: drafts from KBase/ModelSEED refined with the DEMETER pipeline (Heinken et al. 2023, PMID 36658342).

The model has 2197 reactions, 1979 metabolites and 898 genes. Metabolites by compartment: cytosol 1517, extracellular space 462.

Subsystems (reactions, genes):
- Exchange/demand reaction: 476, 122
- Transport, extracellular: 467, 127
- Drug metabolism: 174, 3
- Glycerophospholipid metabolism: 132, 41
- Fatty acid synthesis: 120, 9
- Nucleotide interconversion: 71, 50
- Cell wall biosynthesis: 61, 35
- Glycolysis/gluconeogenesis: 34, 48
- Folate metabolism: 29, 28
- Xenobiotics metabolism: 27, 21
- Methionine and cysteine metabolism: 24, 30
- Pyruvate metabolism: 23, 37
- Pyrimidine synthesis: 22, 21
- Arginine and proline metabolism: 19, 25
- Starch and sucrose metabolism: 19, 12
- Ubiquinone and other terpenoid-quinone biosynthesis: 18, 3
- Pentose and glucuronate interconversions: 18, 23
- Aminosugar metabolism: 18, 23
- Peptide metabolism: 18, 3
- Pentose phosphate pathway: 17, 26
- Glycine, serine, alanine, and threonine metabolism: 17, 18
- Fructose and mannose metabolism: 16, 24
- Flavonoid, isoflavonoid, and polyphenol metabolism: 16, 12
- Purine catabolism: 14, 16
- NAD metabolism: 14, 17
- Vitamin B2 metabolism: 13, 15
- Histidine metabolism: 13, 5
- Reactions with no subsystem: 13, 17
- Pyrimidine catabolism: 12, 13
- Valine, leucine, and isoleucine metabolism: 12, 6
- Fatty acid oxidation: 11, 11
- Purine synthesis: 11, 11
- Phenylalanine metabolism: 11, 16
- CoA synthesis: 10, 11
- Vitamin B12 metabolism: 10, 0
- Thiamine metabolism: 10, 17
- Propanoate metabolism: 9, 17
- Galactose metabolism: 9, 14
- Terpenoid backbone biosynthesis: 9, 7
- Miscellaneous: 9, 13
- Alanine and aspartate metabolism: 8, 8
- Vitamin B6 metabolism: 7, 7
- Beta-alanine metabolism: 7, 11
- Heme synthesis: 7, 1
- Squalene and cholesterol synthesis: 7, 14
- Tryptophan metabolism: 6, 6
- Lysine metabolism: 6, 5
- Glutamate metabolism: 6, 6
- Glyoxylate and dicarboxylate metabolism: 6, 8
- Inositol phosphate metabolism: 6, 7
- Butanoate metabolism: 5, 10
- Sulfur metabolism: 5, 10
- Glutathione metabolism: 5, 7
- Urea cycle: 5, 5
- Nucleotide salvage pathway: 4, 8
- Nucleotide sugar metabolism: 4, 9
- Tetrahydrobiopterin metabolism: 4, 4
- Cholesterol metabolism: 4, 3
- O-glycan degradation: 4, 1
- Vitamin A metabolism: 4, 6
- Tyrosine metabolism: 3, 8
- Bile acid metabolism: 3, 7
- Geraniol degradation: 3, 5
- Fatty acid biosynthesis: 3, 1
- Benzoate degradation: 2, 3
- Zeatin biosynthesis: 2, 2
- Toluene degradation: 2, 2
- Aminobenzoate degradation: 2, 2
- Plant polysaccharide degradation: 2, 2
- N-glycan degradation: 2, 1
- Ascorbate and aldarate metabolism: 2, 4
- Biotin metabolism: 2, 5
- Atrazine degradation: 2, 4
- C5-branched dibasic acid metabolism: 2, 4
- tRNA Charging: 2, 1
- Lipopolysaccharide biosynthesis: 2, 3
- Histone phosphorylation: 2, 4
- Limonene and pinene degradation: 2, 2
- Unassigned: 2, 6
- Selenoamino acid metabolism: 2, 4
- ROS detoxification: 2, 2
- Taurine and hypotaurine metabolism: 2, 4
- Others: 2, 5
- Carbon fixation pathways in prokaryotes: 1, 1
- Steroid metabolism: 1, 1
- Sphingolipid metabolism: 1, 2
- Biosynthesis of siderophore group nonribosomal peptides: 1, 3
- Primary amine metabolism: 1, 6
- Citric acid cycle: 1, 2
- Cyanoamino acid metabolism: 1, 3
- Oxidative phosphorylation: 1, 2
- Lipoate metabolism: 1, 2
- CoA catabolism: 1, 1
- Bile acid synthesis: 1, 3